beta-Alanine metabolism in Ralstonia solanacearum (strain Po82)
Subsystem of Path2Models BMID000000142090, a genome-scale metabolic model of Ralstonia solanacearum (strain Po82). It holds 11 reactions and 12 genes.
The model assigns no subsystems; reactions are grouped by the KEGG pathway of their KEGG reaction, so a group may be only a fragment of its pathway. Arrows are two-way because the pipeline did not curate directions.

reaction | equation | compartment | EC | gene rule | PMID
MNXR337_i: 4-aminobutanal:NAD+ 1-oxidoreductase | H2O + 4-ammoniobutanal + NAD(+) <-> 2 H(+) + NADH(2-) + 4-aminobutanoate | intracellular | 1.2.1.-, 1.2.1.19, 1.2.1.3 | RSPO_c01105 or RSPO_m01574 | -
MNXR3607_i: 3-Oxopropanoate:NAD+ oxidoreductase (decarboxylating, CoA-acetylating) | CoA + 3-oxopropanoate + NAD(+) <-> NADH(2-) + CO(2) + acetyl-CoA(4-) | intracellular | 1.2.1.-, 1.2.1.18, 1.2.1.27 | RSPO_m00992 or RSPO_m01362 | -
MNXR5704_i: 3-Oxopropanoate:NADP+ oxidoreductase (decarboxylating, CoA-acetylating) | CO(2) + acetyl-CoA(4-) + NADPH <-> CoA + 3-oxopropanoate + NADP(+) | intracellular | 1.2.1.-, 1.2.1.18 | RSPO_m00992 or RSPO_m01362 | -
MNXR738_i: L-Alanine:3-oxopropanoate aminotransferase | 3-oxopropanoate + L-alanine zwitterion <-> beta-alanine zwitterion + pyruvate | intracellular | 2.6.1.18 | RSPO_m01363 or RSPO_c03334 | -
MNXR32735_i: beta-alanine:2-oxoglutarate aminotransferase | 3-oxopropanoate + L-glutamate <-> beta-alanine zwitterion + 2-oxoglutarate | intracellular | 2.6.1.19, 2.6.1.55 | RSPO_c03334 or RSPO_m01363 | -
MNXR4088_i: (R)-Pantoate:beta-alanine ligase (AMP-forming) | H(+) + diphosphate(3-) + AMP + (R)-pantothenate <-> beta-alanine zwitterion + ATP + (R)-pantoate | intracellular | 6.3.2.1 | RSPO_c01060 | -
MNXR855_i: L-aspartate 1-carboxy-lyase (beta-alanine-forming) | H(+) + L-aspartate(1-) <-> CO(2) + beta-alanine zwitterion | intracellular | 4.1.1.11, 4.1.1.15 | RSPO_c00770 | -
MNXR938_i: 3-aminopropanal:NAD+ oxidoreductase | H2O + 3-ammoniopropanal + NAD(+) <-> 2 H(+) + NADH(2-) + beta-alanine zwitterion | intracellular | 1.2.1.-, 1.2.1.19, 1.2.1.3, 1.2.1.5, 1.2.1.8 | RSPO_c01105 or RSPO_m01574 | -
MNXR4895_i: S-adenosylmethioninamine:spermidine 3-aminopropyltransferase | H(+) + 5'-S-methyl-5'-thioadenosine + spermine(4+) <-> spermidine(3+) + S-adenosylmethioninaminium | intracellular | 2.5.1.16, 2.5.1.22 | RSPO_m00695 | -
MNXR4458_i: 3-Hydroxypropionyl-CoA hydro-lyase | H2O + acryloyl-CoA(4-) <-> 3-hydroxypropanoyl-CoA(4-) | intracellular | 4.2.1.116, 4.2.1.17 | RSPO_c00636 or RSPO_c03100 | -
MNXR17_i: primary-amine oxidase | H2O + propane-1,3-diamine + dioxygen <-> NH4(+) + hydrogen peroxide + 3-ammoniopropanal | intracellular | 1.4.3.21, 1.4.3.22, 1.4.3.6 | RSPO_m00628 | -

Genes: RSPO_c01105, RSPO_m01574, RSPO_m00695, RSPO_c00636, RSPO_c03100, RSPO_m00992, RSPO_m01362, RSPO_m01363, RSPO_c03334, RSPO_c01060, RSPO_c00770, RSPO_m00628